Pentose phosphate pathway in Lactobacillus delbrueckii subsp. bulgaricus
Subsystem of Lactobacillus delbrueckii subsp. bulgaricus strain Vib27 (Tjmoutinho/Lactobacillus), a genome-scale metabolic model of Lactobacillus delbrueckii subsp. bulgaricus. It holds 11 reactions and 10 genes.
The model file names no subsystems; reactions are grouped by the subsystem or pathway that their identifiers have in BiGG, VMH, KEGG or MetaCyc, so a group may be only a fragment of its pathway.

1. ATP:D-ribose 5-phosphotransferase (rxn00772_c), EC 2.7.1.15
   ATP + D-Ribose ⇌ ADP + H+ + ribose-5-phosphate  (cytosol)
   Genes: 1585_._10_._peg_._1792 or 1585_._10_._peg_._493

2. ATP:D-ribose-5-phosphate diphosphotransferase (rxn00770_c), EC 2.7.6.1
   ATP + ribose-5-phosphate ⇌ AMP + H+ + PRPP  (cytosol)
   Genes: 1585_._10_._peg_._137 or 1585_._10_._peg_._310

3. ATP:(R)-glycerate 2-phosphotransferase (rxn08647_c), EC 2.7.1.-, 2.7.1.165, 2.7.1.31
   ATP + Glycerate ⇌ ADP + H+ + 2-Phospho-D-glycerate  (cytosol)
   Genes: 1585_._10_._peg_._2041

4. Deoxyribokinase (rxn01987_c), EC 2.7.1.15
   ADP + H+ + deoxyribose-5-phosphate ⇌ ATP + Thyminose  (cytosol)
   Genes: 1585_._10_._peg_._1792 or 1585_._10_._peg_._493

5. beta-D-Glucose-6-phosphate:NADP+ 1-oxoreductase (rxn01975_c), EC 1.1.1.49
   NADP + beta-D-Glucose 6-phosphate ⇌ NADPH + H+ + 6-phospho-D-glucono-1-5-lactone  (cytosol)
   Genes: 1585_._10_._peg_._1705

6. 6-Phospho-D-glucono-1,5-lactone lactonohydrolase (rxn01476_c), EC 3.1.1.31
   H2O + 6-phospho-D-glucono-1-5-lactone → H+ + 6-Phospho-D-gluconate  (cytosol)
   Genes: 1585_._10_._peg_._551

7. 6-Phospho-D-gluconate:NADP+ 2-oxidoreductase (decarboxylating) (rxn01115_c), EC 1.1.1.351, 1.1.1.44
   NADP + 6-Phospho-D-gluconate → NADPH + CO2 + D-Ribulose5-phosphate  (cytosol)
   Genes: 1585_._10_._peg_._1996

8. D-Ribulose-5-phosphate 3-epimerase (rxn01116_c), EC 5.1.3.1
   D-Ribulose5-phosphate ⇌ D-Xylulose5-phosphate  (cytosol)
   Genes: 1585_._10_._peg_._494

9. D-Xylulose 5-phosphate D-glyceraldehyde-3-phosphate-lyase (adding phosphate; acetyl-phosphate-forming) (rxn01187_c), EC 4.1.2.22, 4.1.2.9
   Phosphate + D-Xylulose5-phosphate → H2O + Glyceraldehyde3-phosphate + Acetylphosphate  (cytosol)
   Genes: 1585_._10_._peg_._498

10. Sedoheptulose-7-phosphate:D-glyceraldehyde-3-phosphate glycolaldehyde transferase (rxn01200_c), EC 2.2.1.1
   Glyceraldehyde3-phosphate + Sedoheptulose7-phosphate → ribose-5-phosphate + D-Xylulose5-phosphate  (cytosol)

11. D-ribose-5-phosphate aldose-ketose-isomerase (rxn00777_c), EC 5.3.1.6
   D-Ribulose5-phosphate → ribose-5-phosphate  (cytosol)